Metabolism of xenobiotics by cytochrome P450 in Streptococcus agalactiae
Subsystem of 1311.625 (emmamglass/ProbioticsAndWomensHealth), a genome-scale metabolic model of Streptococcus agalactiae. It holds 21 reactions and 7 genes.
The model file names no subsystems; reactions are grouped by the subsystem or pathway that their identifiers have in BiGG, VMH, KEGG or MetaCyc, so a group may be only a fragment of its pathway.
The model names genes by KEGG entries, such as sag:SAG0054. These are probably homologs, not this organism's own genes.

reaction | equation | compartment | EC | gene rule | PMID
rxn32682_c: Trichloroethanol:NAD+ oxidoreductase | Chloral hydrate + NADH + H+ <-> Trichloroethanol + H2O + NAD | cytosol | 1.1.1.1 | sag:SAG0054 or std:SPPN_10495 or sag:SAG0428 | -
rxn16246_c: glutathione-S-transferase | 2,3-Epoxyaflatoxin B1 + GSH <-> Aflatoxin B1exo-8,9-epoxide-GSH | cytosol | 2.5.1.18 | sas:SAS0873 or skh:STH12_03033 | -
rxn04895_c: 1,1-Dichloroethylene-Epoxide:Glutathione S-(Chloroepoxyethyl)Transferase [2-(S-Glutathionyl)Acetyl-Chloride-Forming] | 2,2-Dichlorooxirane + GSH <-> 2-(S-Glutathionyl)acetyl chloride + H+ + Cl- | cytosol | 2.5.1.18 | sas:SAS0873 or skh:STH12_03033 | -
rxn04903_c: Trichloroethene:Glutathione S-(1,2-Dichlorovinyl)Transferase | GSH + TCE <-> DCVG + H+ + Cl- | cytosol | 2.5.1.18 | sas:SAS0873 or skh:STH12_03033 | -
rxn07181_c: 2-(S-Glutathionyl)Acetyl-Chloride:Glutathione 2-(S-Glutathionyl)Acetyltransferase | GSH + 2-(S-Glutathionyl)acetyl chloride <-> 2-(S-Glutathionyl)acetyl glutathione + H+ + Cl- | cytosol | 2.5.1.18 | sas:SAS0873 or skh:STH12_03033 | -
rxn04896_c: Chloroacetyl-Chloride:Glutathione S-Chloroacetyltransferase | Chloroacetyl chloride + GSH <-> S-(2-Chloroacetyl)glutathione + H+ + Cl- | cytosol | 2.5.1.18 | sas:SAS0873 or skh:STH12_03033 | -
rxn04832_c: 1-Nitro-5-Hydroxy-6-Glutathionyl-5,6-Dihydronaphthalene Glutathione-Lyase (Epoxide-Forming) | 1-Nitronaphthalene-5,6-oxide + GSH <-> 1-Nitro-5-hydroxy-6-glutathionyl-5,6-dihydronaphthalene | cytosol | 2.5.1.18 | sas:SAS0873 or skh:STH12_03033 | -
rxn04830_c: 1-Nitro-7-Hydroxy-8-Glutathionyl-7,8-Dihydronaphthalene Glutathione-Lyase (Epoxide-Forming) | 1-Nitronaphthalene-7,8-oxide + GSH <-> 1-Nitro-7-hydroxy-8-glutathionyl-7,8-dihydronaphthalene | cytosol | 2.5.1.18 | sas:SAS0873 or skh:STH12_03033 | -
rxn04873_c: 2,3-Dihydro-2-S-Glutathionyl-3-Hydroxy Bromobenzene Glutathione-Lyase (Epoxide-Forming) | Bromobenzene-2,3-oxide + GSH <-> 2,3-Dihydro-2-S-glutathionyl-3-hydroxy bromobenzene | cytosol | 2.5.1.18 | sas:SAS0873 or skh:STH12_03033 | -
rxn15652_c: 7,8-dihydro-7-hydroxy-8-S-glutathionyl-benzo[a]pyrene hydrolase | Benzo[a]pyrene-cis-7,8-dihydrodiol + GSH <-> 7,8-Dihydro-7-hydroxy-8-S-glutathionyl-benzo[a]pyrene + H2O | cytosol | 2.5.1.18 | sas:SAS0873 or skh:STH12_03033 | -
rxn04811_c: (1S)-Hydroxy-(2S)-Glutathionyl-1,2-Dihydronaphthalene Glutathione-Lyase (Epoxide-Forming) | (1S,2R)-Naphthalene epoxide + GSH <-> (1S)-Hydroxy-(2S)-glutathionyl-1,2-dihydronaphthalene | cytosol | 2.5.1.18 | sas:SAS0873 or skh:STH12_03033 | -
rxn04894_c: S-(2,2-Dichloro-1-Hydroxy)Ethyl-Glutathione 2,2-Dichloroacetaldehyde-Lyase (Glutathione-Forming) | 2,2-Dichloroacetaldehyde + GSH <-> S-(2,2-Dichloro-1-hydroxy)ethyl glutathione | cytosol | 2.5.1.18 | sas:SAS0873 or skh:STH12_03033 | -
rxn04886_c: 4,5-Dihydro-4-Hydroxy-5-S-Glutathionyl-Benzo[A]Pyrene Glutathione-Lyase (Epoxide-Forming) | Benzo[a]pyrene-4,5-oxide + GSH <-> 4,5-Dihydro-4-hydroxy-5-S-glutathionyl-benzo[a]pyrene | cytosol | 2.5.1.18 | sas:SAS0873 or skh:STH12_03033 | -
rxn31883_c: 2-Bromoacetaldehyde:Glutathione S-(Formylmethyl)Transferase | 2-Bromoacetaldehyde + GSH <-> HBr + S-(Formylmethyl)glutathione + H+ | cytosol | 2.5.1.18 | sas:SAS0873 or skh:STH12_03033 | -
rxn32152_c: 1,2-Dibromoethane:Glutathione Ethylenetransferase | 1,2-Dibromoethane + GSH <-> Glutathione episulfonium ion + H+ + 2 HBr | cytosol | 2.5.1.18 | sas:SAS0873 or skh:STH12_03033 | -
rxn04810_c: (1R)-Glutathionyl-(2R)-Hydroxy-1,2-Dihydronaphthalene Glutathione-Lyase (Epoxide-Forming) | GSH + (1S,2R)-Naphthalene epoxide <-> (1R)-Glutathionyl-(2R)-hydroxy-1,2-dihydronaphthalene | cytosol | 2.5.1.18 | sas:SAS0873 or skh:STH12_03033 | -
rxn04872_c: 3,4-Dihydro-3-Hydroxy-4-S-Glutathionyl Bromobenzene Glutathione-Lyase (Epoxide-Forming) | Bromobenzene-3,4-oxide + GSH <-> 3,4-Dihydro-3-hydroxy-4-S-glutathionyl bromobenzene | cytosol | 2.5.1.18 | sas:SAS0873 or skh:STH12_03033 | -
rxn04833_c: 1-Nitro-5-Glutathionyl-6-Hydroxy-5,6-Dihydronaphthalene Glutathione-Lyase (Epoxide-Forming) | GSH + 1-Nitronaphthalene-5,6-oxide <-> 1-Nitro-5-glutathionyl-6-hydroxy-5,6-dihydronaphthalene | cytosol | 2.5.1.18 | sas:SAS0873 or skh:STH12_03033 | -
rxn04809_c: (1R)-Hydroxy-(2R)-Glutathionyl-1,2-Dihydronaphthalene Glutathione-Lyase (Epoxide-Forming) | (1R,2S)-Naphthalene epoxide + GSH <-> (1R)-Hydroxy-(2R)-glutathionyl-1,2-dihydronaphthalene | cytosol | 2.5.1.18 | sas:SAS0873 or skh:STH12_03033 | -
rxn04831_c: 1-Nitro-7-Glutathionyl-8-Hydroxy-7,8-Dihydronaphthalene Glutathione-Lyase (Epoxide-Forming) | GSH + 1-Nitronaphthalene-7,8-oxide <-> 1-Nitro-7-glutathionyl-8-hydroxy-7,8-dihydronaphthalene | cytosol | 2.5.1.18 | sas:SAS0873 or skh:STH12_03033 | -
rxn32876_c: 1,2-Dihydronaphthalene-1,2-diol dehydrogenase | 1,2-Dihydronaphthalene-1,2-diol + NADP -> 1,2-Naphthalenediol + NADPH + H+ | cytosol | 1.3.1.20 | pta:HPL003_12505 or ppy:PPE_00921 | -

Genes: sag:SAG0054, std:SPPN_10495, sag:SAG0428, sas:SAS0873, skh:STH12_03033, pta:HPL003_12505, ppy:PPE_00921